One subsystem of model_r1 (LabFisUFV/lista-GEM), a genome-scale metabolic model of an organism or community that the file does not name: 24 reactions and 24 genes.

1. acetyl-CoA C-acetyltransferase, EC 2.3.1.9
   2 acetyl-CoA -> acetoacetyl-CoA + CoA  (cytoplasm)
   Genes: ODQ70042.1 or ODQ73140.1 or ODQ74452.1 or ODQ76795.1
   Note: Included by getModelFromHomology

2. acetyl-CoA C-acetyltransferase, EC 2.3.1.9
   2 acetyl-CoA -> acetoacetyl-CoA + CoA  (mitochondrion)
   Genes: ODQ70042.1 or ODQ73140.1 or ODQ74452.1 or ODQ76795.1
   Note: Included by getModelFromHomology

3. aldehyde dehydrogenase (acetylaldehyde, NAD), EC 1.2.1.5
   acetaldehyde + H2O + NAD -> acetate + 2 H+ + NADH  (mitochondrion)
   Genes: ODQ69191.1 or ODQ69510.1 or ODQ70419.1 or ODQ71777.1 or ODQ72007.1 or ODQ73381.1 or ODQ75322.1 or ODQ69510.1 or ODQ70419.1 or ODQ72007.1 or ODQ73381.1 or ODQ75322.1 or ODQ69191.1 or ODQ69510.1 or ODQ70419.1 or ODQ72007.1 or ODQ73381.1 or ODQ75322.1 or ODQ69191.1 or ODQ69510.1 or ODQ70419.1 or ODQ72007.1 or ODQ73381.1 or ODQ75322.1
   Note: Included by getModelFromHomology

4. aldehyde dehydrogenase (acetylaldehyde, NADP), EC 1.2.1.5
   acetaldehyde + H2O + NADP(+) -> acetate + 2 H+ + NADPH  (mitochondrion)
   Genes: ODQ69191.1 or ODQ69510.1 or ODQ70419.1 or ODQ71777.1 or ODQ72007.1 or ODQ73381.1 or ODQ75322.1 or ODQ69510.1 or ODQ70419.1 or ODQ72007.1 or ODQ73381.1 or ODQ75322.1 or ODQ69191.1 or ODQ69510.1 or ODQ70419.1 or ODQ72007.1 or ODQ73381.1 or ODQ75322.1 or ODQ69191.1 or ODQ69510.1 or ODQ70419.1 or ODQ72007.1 or ODQ73381.1 or ODQ75322.1
   Note: Included by getModelFromHomology

5. aldehyde dehydrogenase (indole-3-acetaldehyde, NAD), EC 1.2.1.5
   H2O + indol-3-ylacetaldehyde + NAD -> 2 H+ + indole-3-acetate + NADH  (mitochondrion)
   Genes: ODQ69191.1 or ODQ69510.1 or ODQ70419.1 or ODQ71777.1 or ODQ72007.1 or ODQ73381.1 or ODQ75322.1 or ODQ69510.1 or ODQ70419.1 or ODQ72007.1 or ODQ73381.1 or ODQ75322.1 or ODQ69191.1 or ODQ69510.1 or ODQ70419.1 or ODQ72007.1 or ODQ73381.1 or ODQ75322.1 or ODQ69191.1 or ODQ69510.1 or ODQ70419.1 or ODQ72007.1 or ODQ73381.1 or ODQ75322.1
   Note: Included by getModelFromHomology

6. aldehyde dehydrogenase (indole-3-acetaldehyde, NADP), EC 1.2.1.5
   H2O + indol-3-ylacetaldehyde + NADP(+) -> 2 H+ + indole-3-acetate + NADPH  (mitochondrion)
   Genes: ODQ69191.1 or ODQ69510.1 or ODQ70419.1 or ODQ71777.1 or ODQ72007.1 or ODQ73381.1 or ODQ75322.1 or ODQ69510.1 or ODQ70419.1 or ODQ72007.1 or ODQ73381.1 or ODQ75322.1 or ODQ69191.1 or ODQ69510.1 or ODQ70419.1 or ODQ72007.1 or ODQ73381.1 or ODQ75322.1 or ODQ69191.1 or ODQ69510.1 or ODQ70419.1 or ODQ72007.1 or ODQ73381.1 or ODQ75322.1
   Note: Included by getModelFromHomology

7. Aminobutyraldehyde dehydrogenase, EC 1.2.1.5
   4-aminobutanal + H2O + NAD -> gamma-aminobutyrate + 2 H+ + NADH  (mitochondrion)
   Genes: ODQ69191.1 or ODQ69510.1 or ODQ70419.1 or ODQ71777.1 or ODQ72007.1 or ODQ73381.1 or ODQ75322.1 or ODQ69510.1 or ODQ70419.1 or ODQ72007.1 or ODQ73381.1 or ODQ75322.1 or ODQ69191.1 or ODQ69510.1 or ODQ70419.1 or ODQ72007.1 or ODQ73381.1 or ODQ75322.1 or ODQ69191.1 or ODQ69510.1 or ODQ70419.1 or ODQ72007.1 or ODQ73381.1 or ODQ75322.1
   Note: Included by getModelFromHomology

8. catalase, EC 1.11.1.6
   2 hydrogen peroxide -> 2 H2O + oxygen  (cytoplasm)
   Genes: ODQ71374.1 or ODQ72377.1 or ODQ73170.1
   Note: Included by getModelFromHomology

9. catalase, EC 1.11.1.6
   2 hydrogen peroxide -> 2 H2O + oxygen  (peroxisome)
   Genes: ODQ71374.1 or ODQ72377.1 or ODQ73170.1 or ODQ73170.1
   Note: Included by getModelFromHomology

10. kynureninase, EC 3.7.1.3
   H2O + L-kynurenine -> anthranilate + H+ + L-alanine  (cytoplasm)
   Genes: ODQ75506.1
   Note: Included by getModelFromHomology

11. kynurenine aminotransferase, EC 2.6.1.7
   L-kynurenine + pyruvate <-> L-alanine + kynurenic acid  (cytoplasm)
   Genes: ODQ72953.1
   Note: Included by getModelFromHomology

12. kynurenine 3-monooxygenase, EC 1.14.13.9
   H+ + L-kynurenine + NADPH + oxygen -> 3-hydroxy-L-kynurenine + H2O + NADP(+)  (cytoplasm)
   Genes: ODQ75515.1
   Note: Included by getModelFromHomology

13. 3-hydroxy-L-kynurenine hydrolase, EC 3.7.1.3
   3-hydroxy-L-kynurenine + H2O -> 3-hydroxyanthranilate + L-alanine  (cytoplasm)
   Genes: ODQ75506.1
   Note: Included by getModelFromHomology

14. 3-hydroxyanthranilate 3,4-dioxygenase, EC 1.13.11.6
   3-hydroxyanthranilate + oxygen -> 2-amino-3-carboxymuconate-6-semialdehyde + H+  (cytoplasm)
   Genes: ODQ69890.1
   Note: Included by getModelFromHomology

15. aldehyde dehydrogenase (acetaldehyde, NADP), EC 1.2.1.4
   acetaldehyde + H2O + NADP(+) -> acetate + 2 H+ + NADPH  (cytoplasm)
   Genes: ODQ69510.1 or ODQ70419.1 or ODQ72007.1 or ODQ73381.1 or ODQ75322.1 or ODQ69191.1 or ODQ69510.1 or ODQ70419.1 or ODQ72007.1 or ODQ73381.1 or ODQ75322.1 or ODQ69191.1 or ODQ69510.1 or ODQ70419.1 or ODQ72007.1 or ODQ73381.1 or ODQ75322.1
   Note: Included by getModelFromHomology

16. aldehyde dehydrogenase (indole-3-acetaldehyde, NADP), EC 1.2.1.4
   H2O + indol-3-ylacetaldehyde + NADP(+) -> 2 H+ + indole-3-acetate + NADPH  (cytoplasm)
   Genes: ODQ69510.1 or ODQ70419.1 or ODQ72007.1 or ODQ73381.1 or ODQ75322.1 or ODQ69191.1 or ODQ69510.1 or ODQ70419.1 or ODQ72007.1 or ODQ73381.1 or ODQ75322.1 or ODQ69191.1 or ODQ69510.1 or ODQ70419.1 or ODQ72007.1 or ODQ73381.1 or ODQ75322.1
   Note: Included by getModelFromHomology

17. L-tryptophan:oxygen 2,3-oxidoreductase (decyclizing), EC 1.13.11.52
   L-tryptophan + oxygen -> N-formyl-L-kynurenine  (cytoplasm)
   Genes: ODQ76624.1
   Note: Identified from homology to Yarrowia lipolytica

18. 2-aminoadipate transaminase, EC 2.6.1.39, 2.6.1.57, 2.6.1.7
   2-oxoadipic acid + L-glutamate <-> 2-oxoglutarate + L-2-aminoadipate  (cytoplasm)
   Genes: ODQ72953.1
   Note: Included by getModelFromHomology

19. phenylalanine transaminase, EC 2.6.1.39, 2.6.1.57
   2-oxoglutarate + L-phenylalanine <-> keto-phenylpyruvate + L-glutamate  (cytoplasm)
   Genes: ODQ70471.1 or ODQ70511.1
   Note: Included by getModelFromHomology

20. tyrosine transaminase, EC 2.6.1.39, 2.6.1.57
   3-(4-hydroxyphenyl)pyruvate + L-glutamate <-> 2-oxoglutarate + L-tyrosine  (cytoplasm)
   Genes: ODQ70471.1 or ODQ70511.1
   Note: Included by getModelFromHomology

21. tryptophan transaminase, EC 2.6.1.39, 2.6.1.57
   2-oxoglutarate + L-tryptophan -> indole-3-pyruvate + L-glutamate  (cytoplasm)
   Genes: ODQ70471.1 or ODQ70511.1
   Note: Included by getModelFromHomology

22. glycine-cleavage complex (lipoamide), EC 1.2.4.2, 1.4.4.2, 1.8.1.4, 2.1.2.10, 2.3.1.61
   dihydrolipoamide + NAD -> H+ + lipoamide + NADH  (mitochondrion)
   Genes: (ODQ72966.1 and ODQ76554.1 and ODQ74141.1) or (ODQ72966.1 and ODQ76554.1 and ODQ74141.1) or ODQ74141.1
   Note: Included by getModelFromHomology

23. oxoglutarate dehydrogenase (lipoamide), EC 1.2.4.2, 1.8.1.4, 2.3.1.61
   2-oxoglutarate + H+ + lipoamide -> CO2 + S(8)-succinyldihydrolipoamide  (mitochondrion)
   Genes: ODQ72966.1 and ODQ76554.1 and ODQ74141.1
   Note: Included by getModelFromHomology

24. oxoglutarate dehydrogenase (dihydrolipoamide S-succinyltransferase), EC 1.2.4.2, 1.8.1.4, 2.3.1.61
   CoA + S(8)-succinyldihydrolipoamide -> dihydrolipoamide + succinyl-CoA  (mitochondrion)
   Genes: ODQ72966.1 and ODQ76554.1 and ODQ74141.1
   Note: Included by getModelFromHomology

Genes: ODQ72953.1, ODQ75506.1, ODQ69890.1, ODQ70042.1, ODQ73140.1, ODQ74452.1, ODQ76795.1, ODQ69510.1, ODQ70419.1, ODQ72007.1, ODQ73381.1, ODQ75322.1, ODQ69191.1, ODQ71777.1, ODQ71374.1, ODQ72377.1, ODQ73170.1, ODQ72966.1, ODQ76554.1, ODQ74141.1, ODQ75515.1, ODQ70471.1, ODQ70511.1, ODQ76624.1

Subsystem: Tryptophan metabolism